purine metabolism (elixir2026-project22/automatic_layout_following_our_rules): EC 3.1.3.1 alkaline phosphatase
Organism: an organism or community that the file does not name
3 reactions.

reaction | equation | compartment | EC | gene rule | PMID
BR22769 | H2O + ATP ⇌ phosphate + ADP | default | 2.4.2.12, 2.4.99.26, 2.7.4.3, 3.1.11.5, 3.1.15.1, 3.1.3.1, 3.1.3.10, 3.1.3.2, 3.1.3.25, 3.1.3.26, 3.1.3.41, 3.1.3.48, 3.1.3.49, 3.1.3.5, 3.1.3.8, 3.1.4.12, 3.1.4.16, 3.1.4.37, 3.4.21.53, 3.4.24.56, 3.4.25.2, 3.6.1.1, 3.6.1.10, 3.6.1.15, 3.6.1.25, 3.6.1.28, 3.6.1.42, 3.6.1.45, 3.6.1.5, 3.6.1.6, 3.6.1.9, 3.6.4.10, 3.6.4.6, 3.6.4.7, 3.6.5.3, 3.6.5.4, 3.6.5.5, 3.6.5.6, 5.6.1.1, 5.6.1.10, 5.6.1.5, 5.6.2.2, 5.6.2.3, 5.6.2.4, 5.6.2.5, 5.6.2.6, 5.6.2.7, 6.3.2.6, 7.1.2.1, 7.1.2.2, 7.2.2.1, 7.2.2.10, 7.2.2.13, 7.2.2.6, 7.3.2.7, 7.4.2.10, 7.4.2.3, 7.4.2.4, 7.4.2.5, 7.4.2.8, 7.5.2.1, 7.6.2.1, 7.6.2.2, 7.6.2.9 | - | -
BS401104 | H2O + GMP ⇌ phosphate + guanosine | default | 3.1.3.1, 3.1.3.104, 3.1.3.2, 3.1.3.25, 3.1.3.5, 3.1.3.6, 3.1.3.89, 3.6.1.11 | - | -
BS399878 | H2O + AMP ⇌ phosphate + adenosine | default | 3.1.3.1, 3.1.3.10, 3.1.3.102, 3.1.3.104, 3.1.3.2, 3.1.3.26, 3.1.3.5, 3.1.3.6, 3.1.3.8, 3.1.3.89, 3.1.3.99, 3.6.1.11, 3.6.1.22, 3.6.1.45, 3.6.1.5, 3.6.1.9, 5.6.1.7 | - | -